One subsystem of Lactobacillus paraplantarum L-ZS9 (Tjmoutinho/Lactobacillus), a genome-scale metabolic model of Lactiplantibacillus paraplantarum: 3 reactions and 7 genes.
The model file names no subsystems; reactions are grouped by the subsystem or pathway that their identifiers have in BiGG, VMH, KEGG or MetaCyc, so a group may be only a fragment of its pathway.

- ATP + Acetate ⇌ ADP + Acetylphosphate in the cytosol. ATP:acetate phosphotransferase (EC 2.7.2.1, 2.7.2.15), encoded by 60520_._3_._peg_._129 or 60520_._3_._peg_._2573 or 60520_._3_._peg_._671.
- Phosphate + Acetyl-CoA ⇌ CoA + Acetylphosphate in the cytosol. acetyl-CoA:phosphate acetyltransferase (EC 2.3.1.8), encoded by 60520_._3_._peg_._1528.
- L-Arginine + Taurine ⇌ Ornithine + Taurocyamine in the cytosol. L-arginine:taurine amidinotransferase (EC 2.1.4.1), encoded by 60520_._3_._peg_._2209 or 60520_._3_._peg_._2217 or 60520_._3_._peg_._2850.

Subsystem: Taurine and hypotaurine metabolism